Cell Envelope Biosynthesis in Prevotella histicola JCM 15637 DNF00424
Subsystem of EMBL GEMs Prevotella histicola JCM 15637 DNF00424, a genome-scale metabolic model of Prevotella histicola JCM 15637 DNF00424. It holds 107 reactions and 21 genes.
The model file names no subsystems; reactions are grouped by the subsystem or pathway that their identifiers have in BiGG, VMH, KEGG or MetaCyc, so a group may be only a fragment of its pathway.

1. 3-oxoacyl-[acyl-carrier-protein] reductase (n-C4:0) (3OAR40), EC 1.1.1.100
   Acetoacetyl-ACP + H+ + Nicotinamide adenine dinucleotide phosphate - reduced <-> (3R)-3-Hydroxyacyl-[acyl-carrier protein] + Nicotinamide adenine dinucleotide phosphate  (cytosol)
   Genes: fabG [WP_025790891_1]

2. 3-hydroxyacyl-[acyl-carrier-protein] dehydratase (n-C4:0) (3HAD40), EC 4.2.1.58
   (3R)-3-Hydroxyacyl-[acyl-carrier protein] -> But-2-enoyl-[acyl-carrier protein] + H2O  (cytosol)

3. Enoyl-[acyl-carrier-protein] reductase (NADH) (n-C4:0) (EAR40x), EC 2.3.1.-
   But-2-enoyl-[acyl-carrier protein] + H+ + Nicotinamide adenine dinucleotide - reduced -> Butyryl-ACP (n-C4:0ACP) + Nicotinamide adenine dinucleotide  (cytosol)
   Genes: ACZ48L_RS05330 [WP_008824207_1]

4. 3-oxoacyl-[acyl-carrier-protein] synthase (n-C6:0) (3OAS60), EC 2.3.1.86
   Butyryl-ACP (n-C4:0ACP) + H+ + Malonyl-[acyl-carrier protein] -> 3-Oxohexanoyl-[acyl-carrier protein] + Acyl carrier protein + CO2  (cytosol)
   Genes: fabF [WP_025791256_1] or ACZ48L_RS10495 [WP_025792144_1] or ACZ48L_RS04925 [WP_025792425_1]

5. 3-oxoacyl-[acyl-carrier-protein] reductase (n-C6:0) (3OAR60), EC 2.3.1.86
   3-Oxohexanoyl-[acyl-carrier protein] + H+ + Nicotinamide adenine dinucleotide phosphate - reduced <-> (R)-3-Hydroxyhexanoyl-[acyl-carrier protein] + Nicotinamide adenine dinucleotide phosphate  (cytosol)
   Genes: fabG [WP_025790891_1]

6. 3-hydroxyacyl-[acyl-carrier-protein] dehydratase (n-C6:0) (3HAD60), EC 4.2.1.59
   (R)-3-Hydroxyhexanoyl-[acyl-carrier protein] -> H2O + Trans-Hex-2-enoyl-[acyl-carrier protein]  (cytosol)

7. Enoyl-[acyl-carrier-protein] reductase (NADH) (n-C6:0) (EAR60x), EC 2.3.1.-
   H+ + Nicotinamide adenine dinucleotide - reduced + Trans-Hex-2-enoyl-[acyl-carrier protein] -> Hexanoyl-ACP (n-C6:0ACP) + Nicotinamide adenine dinucleotide  (cytosol)
   Genes: ACZ48L_RS05330 [WP_008824207_1]

8. 3-oxoacyl-[acyl-carrier-protein] synthase (n-C8:0) (3OAS80), EC 2.3.1.86
   H+ + Hexanoyl-ACP (n-C6:0ACP) + Malonyl-[acyl-carrier protein] -> 3-Oxooctanoyl-[acyl-carrier protein] + Acyl carrier protein + CO2  (cytosol)
   Genes: fabF [WP_025791256_1] or ACZ48L_RS10495 [WP_025792144_1] or ACZ48L_RS04925 [WP_025792425_1]

9. 3-oxoacyl-[acyl-carrier-protein] reductase (n-C8:0) (3OAR80), EC 2.3.1.86
   3-Oxooctanoyl-[acyl-carrier protein] + H+ + Nicotinamide adenine dinucleotide phosphate - reduced <-> (R)-3-Hydroxyoctanoyl-[acyl-carrier protein] + Nicotinamide adenine dinucleotide phosphate  (cytosol)
   Genes: fabG [WP_025790891_1]

10. 3-hydroxyacyl-[acyl-carrier-protein] dehydratase (n-C8:0) (3HAD80), EC 4.2.1.59
   (R)-3-Hydroxyoctanoyl-[acyl-carrier protein] -> H2O + Trans-Oct-2-enoyl-[acyl-carrier protein]  (cytosol)

11. Enoyl-[acyl-carrier-protein] reductase (NADH) (n-C8:0) (EAR80x), EC 2.3.1.-
   H+ + Nicotinamide adenine dinucleotide - reduced + Trans-Oct-2-enoyl-[acyl-carrier protein] -> Nicotinamide adenine dinucleotide + Octanoyl-ACP (n-C8:0ACP)  (cytosol)
   Genes: ACZ48L_RS05330 [WP_008824207_1]

12. 3-oxoacyl-[acyl-carrier-protein] synthase (n-C10:0) (3OAS100), EC 2.3.1.86
   H+ + Malonyl-[acyl-carrier protein] + Octanoyl-ACP (n-C8:0ACP) -> 3-Oxodecanoyl-[acyl-carrier protein] + Acyl carrier protein + CO2  (cytosol)
   Genes: fabF [WP_025791256_1] or ACZ48L_RS10495 [WP_025792144_1] or ACZ48L_RS04925 [WP_025792425_1]

13. 3-oxoacyl-[acyl-carrier-protein] reductase (n-C10:0) (3OAR100), EC 2.3.1.86
   3-Oxodecanoyl-[acyl-carrier protein] + H+ + Nicotinamide adenine dinucleotide phosphate - reduced <-> (R)-3-Hydroxydecanoyl-[acyl-carrier protein] + Nicotinamide adenine dinucleotide phosphate  (cytosol)
   Genes: fabG [WP_025790891_1]

14. 3-hydroxyacyl-[acyl-carrier-protein] dehydratase (n-C10:0) (3HAD100), EC 4.2.1.59
   (R)-3-Hydroxydecanoyl-[acyl-carrier protein] -> H2O + Trans-Dec-2-enoyl-[acyl-carrier protein]  (cytosol)

15. Enoyl-[acyl-carrier-protein] reductase (NADH) (n-C10:0) (EAR100x), EC 2.3.1.-
   H+ + Nicotinamide adenine dinucleotide - reduced + Trans-Dec-2-enoyl-[acyl-carrier protein] -> Decanoyl-ACP (n-C10:0ACP) + Nicotinamide adenine dinucleotide  (cytosol)
   Genes: ACZ48L_RS05330 [WP_008824207_1]

16. 3-oxoacyl-[acyl-carrier-protein] synthase (n-C12:0) (3OAS120), EC 2.3.1.86
   Decanoyl-ACP (n-C10:0ACP) + H+ + Malonyl-[acyl-carrier protein] -> 3-Oxododecanoyl-[acyl-carrier protein] + Acyl carrier protein + CO2  (cytosol)
   Genes: fabF [WP_025791256_1] or ACZ48L_RS10495 [WP_025792144_1] or ACZ48L_RS04925 [WP_025792425_1]

17. 3-oxoacyl-[acyl-carrier-protein] reductase (n-C12:0) (3OAR120), EC 2.3.1.86
   3-Oxododecanoyl-[acyl-carrier protein] + H+ + Nicotinamide adenine dinucleotide phosphate - reduced <-> (R)-3-Hydroxydodecanoyl-[acyl-carrier protein] + Nicotinamide adenine dinucleotide phosphate  (cytosol)
   Genes: fabG [WP_025790891_1]

18. 3-hydroxyacyl-[acyl-carrier-protein] dehydratase (n-C12:0) (3HAD120), EC 4.2.1.59
   (R)-3-Hydroxydodecanoyl-[acyl-carrier protein] -> H2O + Trans-Dodec-2-enoyl-[acyl-carrier protein]  (cytosol)

19. Enoyl-[acyl-carrier-protein] reductase (NADH) (n-C12:0) (EAR120x), EC 2.3.1.-
   H+ + Nicotinamide adenine dinucleotide - reduced + Trans-Dodec-2-enoyl-[acyl-carrier protein] -> Dodecanoyl-ACP (n-C12:0ACP) + Nicotinamide adenine dinucleotide  (cytosol)
   Genes: ACZ48L_RS05330 [WP_008824207_1]

20. 3-oxoacyl-[acyl-carrier-protein] synthase (n-C14:0) (3OAS140), EC 2.3.1.86
   Dodecanoyl-ACP (n-C12:0ACP) + H+ + Malonyl-[acyl-carrier protein] -> 3-Oxotetradecanoyl-[acyl-carrier protein] + Acyl carrier protein + CO2  (cytosol)
   Genes: fabF [WP_025791256_1] or ACZ48L_RS10495 [WP_025792144_1] or ACZ48L_RS04925 [WP_025792425_1]

21. 3-oxoacyl-[acyl-carrier-protein] reductase (n-C14:0) (3OAR140), EC 2.3.1.86
   3-Oxotetradecanoyl-[acyl-carrier protein] + H+ + Nicotinamide adenine dinucleotide phosphate - reduced <-> (R)-3-Hydroxytetradecanoyl-[acyl-carrier protein] + Nicotinamide adenine dinucleotide phosphate  (cytosol)
   Genes: fabG [WP_025790891_1]

22. 3-hydroxyacyl-[acyl-carrier-protein] dehydratase (n-C14:0) (3HAD140), EC 4.2.1.59
   (R)-3-Hydroxytetradecanoyl-[acyl-carrier protein] -> H2O + Trans-Tetradec-2-enoyl-[acyl-carrier protein]  (cytosol)

23. Enoyl-[acyl-carrier-protein] reductase (NADH) (n-C14:0) (EAR140x), EC 2.3.1.-
   H+ + Nicotinamide adenine dinucleotide - reduced + Trans-Tetradec-2-enoyl-[acyl-carrier protein] -> Myristoyl-ACP (n-C14:0ACP) + Nicotinamide adenine dinucleotide  (cytosol)
   Genes: ACZ48L_RS05330 [WP_008824207_1]

24. 3-oxoacyl-[acyl-carrier-protein] synthase (n-C16:0) (3OAS160), EC 2.3.1.86
   H+ + Malonyl-[acyl-carrier protein] + Myristoyl-ACP (n-C14:0ACP) -> 3-Oxohexadecanoyl-[acyl-carrier protein] + Acyl carrier protein + CO2  (cytosol)
   Genes: fabF [WP_025791256_1] or ACZ48L_RS10495 [WP_025792144_1] or ACZ48L_RS04925 [WP_025792425_1]

25. 3-oxoacyl-[acyl-carrier-protein] reductase (n-C16:0) (3OAR160), EC 2.3.1.86
   3-Oxohexadecanoyl-[acyl-carrier protein] + H+ + Nicotinamide adenine dinucleotide phosphate - reduced <-> R-3-hydroxypalmitoyl-[acyl-carrier protein] + Nicotinamide adenine dinucleotide phosphate  (cytosol)
   Genes: fabG [WP_025790891_1]

26. 3-hydroxyacyl-[acyl-carrier-protein] dehydratase (n-C16:0) (3HAD160), EC 4.2.1.59
   R-3-hydroxypalmitoyl-[acyl-carrier protein] -> H2O + Trans-Hexadec-2-enoyl-[acyl-carrier protein]  (cytosol)

27. Enoyl-[acyl-carrier-protein] reductase (NADH) (n-C16:0) (EAR160x), EC 1.3.1.9
   H+ + Nicotinamide adenine dinucleotide - reduced + Trans-Hexadec-2-enoyl-[acyl-carrier protein] -> Nicotinamide adenine dinucleotide + Palmitoyl-ACP (n-C16:0ACP)  (cytosol)
   Genes: ACZ48L_RS05330 [WP_008824207_1]

28. 3-oxoacyl-[acyl-carrier-protein] synthase (n-C18:0) (3OAS180), EC 2.3.1.41
   H+ + Malonyl-[acyl-carrier protein] + Palmitoyl-ACP (n-C16:0ACP) -> 3-Oxooctadecanoyl-[acyl-carrier protein] + Acyl carrier protein + CO2  (cytosol)
   Genes: fabF [WP_025791256_1] or ACZ48L_RS10495 [WP_025792144_1] or ACZ48L_RS04925 [WP_025792425_1]

29. 3-oxoacyl-[acyl-carrier-protein] reductase (n-C18:0) (3OAR180), EC 1.1.1.100
   3-Oxooctadecanoyl-[acyl-carrier protein] + H+ + Nicotinamide adenine dinucleotide phosphate - reduced <-> (R)-3-Hydroxyoctadecanoyl-[acyl-carrier protein] + Nicotinamide adenine dinucleotide phosphate  (cytosol)
   Genes: fabG [WP_025790891_1]

30. 3-hydroxyacyl-[acyl-carrier-protein] dehydratase (n-C18:0) (3HAD180), EC 4.2.1.61
   (R)-3-Hydroxyoctadecanoyl-[acyl-carrier protein] -> H2O + Trans-octadec-2-enoyl-[acyl-carrier protein]  (cytosol)

31. Enoyl-[acyl-carrier-protein] reductase (NADH) (n-C18:0) (EAR180x), EC 1.3.1.9
   H+ + Nicotinamide adenine dinucleotide - reduced + Trans-octadec-2-enoyl-[acyl-carrier protein] -> Nicotinamide adenine dinucleotide + Octadecanoyl-ACP (n-C18:0ACP)  (cytosol)
   Genes: ACZ48L_RS05330 [WP_008824207_1]

32. Enoyl-[acyl-carrier-protein] reductase (NADPH) (n-C18:0) (EAR180y), EC 1.3.1.10
   H+ + Nicotinamide adenine dinucleotide phosphate - reduced + Trans-octadec-2-enoyl-[acyl-carrier protein] -> Nicotinamide adenine dinucleotide phosphate + Octadecanoyl-ACP (n-C18:0ACP)  (cytosol)
   Genes: ACZ48L_RS05330 [WP_008824207_1]

33. Acyl-[acyl-carrier-protein] synthetase (n-C14:0) (AACPS1), EC 6.2.1.20
   Acyl carrier protein + ATP + Tetradecanoate (n-C14:0) -> AMP + Myristoyl-ACP (n-C14:0ACP) + Diphosphate  (cytosol)
   Genes: ACZ48L_RS02100 [WP_025791217_1]

34. Acyl-[acyl-carrier-protein] synthetase  (n-C14:1) (AACPS2), EC 6.2.1.20
   Acyl carrier protein + ATP + Tetradecenoate (n-C14:1) -> AMP + Diphosphate + Cis-tetradec-7-enoyl-[acyl-carrier protein] (n-C14:1)  (cytosol)
   Genes: ACZ48L_RS02100 [WP_025791217_1]

35. 3-oxoacyl-[acyl-carrier-protein] synthase (n-C16:1) (3OAS161), EC 2.3.1.41
   H+ + Malonyl-[acyl-carrier protein] + Cis-tetradec-7-enoyl-[acyl-carrier protein] (n-C14:1) -> 3-oxo-cis-palm-9-eoyl-[acyl-carrier protein] + Acyl carrier protein + CO2  (cytosol)
   Genes: fabF [WP_025791256_1] or ACZ48L_RS10495 [WP_025792144_1] or ACZ48L_RS04925 [WP_025792425_1]

36. 3-oxoacyl-[acyl-carrier-protein] reductase (n-C16:1) (3OAR161), EC 1.1.1.100
   3-oxo-cis-palm-9-eoyl-[acyl-carrier protein] + H+ + Nicotinamide adenine dinucleotide phosphate - reduced -> (R)-3-hydroxy-cis-palm-9-eoyl-[acyl-carrier protein] + Nicotinamide adenine dinucleotide phosphate  (cytosol)
   Genes: fabG [WP_025790891_1]

37. 3-hydroxyacyl-[acyl-carrier-protein] dehydratase (n-C16:1) (3HAD161), EC 4.2.1.61
   (R)-3-hydroxy-cis-palm-9-eoyl-[acyl-carrier protein] -> H2O + Trans-3-cis-9-palmitoleoyl-[acyl-carrier protein]  (cytosol)

38. Enoyl-[acyl-carrier-protein] reductase (NADH) (n-C16:1) (EAR161x), EC 1.3.1.9
   H+ + Nicotinamide adenine dinucleotide - reduced + Trans-3-cis-9-palmitoleoyl-[acyl-carrier protein] -> Cis-hexadec-9-enoyl-[acyl-carrier protein] (n-C16:1) + Nicotinamide adenine dinucleotide  (cytosol)
   Genes: ACZ48L_RS05330 [WP_008824207_1]

39. 3-oxoacyl-[acyl-carrier-protein] synthase (n-C18:1) (3OAS181), EC 2.3.1.179
   H+ + Cis-hexadec-9-enoyl-[acyl-carrier protein] (n-C16:1) + Malonyl-[acyl-carrier protein] -> 3-oxo-cis-vacc-11-enoyl-[acyl-carrier protein] + Acyl carrier protein + CO2  (cytosol)
   Genes: fabF [WP_025791256_1] or ACZ48L_RS10495 [WP_025792144_1] or ACZ48L_RS04925 [WP_025792425_1]

40. 3-oxoacyl-[acyl-carrier-protein] reductase (n-C18:1) (3OAR181), EC 1.1.1.100
   3-oxo-cis-vacc-11-enoyl-[acyl-carrier protein] + H+ + Nicotinamide adenine dinucleotide phosphate - reduced -> (R)-3-hydroxy-cis-vacc-11-enoyl-[acyl-carrier protein] + Nicotinamide adenine dinucleotide phosphate  (cytosol)
   Genes: fabG [WP_025790891_1]

41. 3-hydroxyacyl-[acyl-carrier-protein] dehydratase (n-C18:1) (3HAD181), EC 4.2.1.61
   (R)-3-hydroxy-cis-vacc-11-enoyl-[acyl-carrier protein] -> H2O + Trans-3-cis-11-vacceoyl-[acyl-carrier protein]  (cytosol)

42. Enoyl-[acyl-carrier-protein] reductase (NADH) (n-C18:1) (EAR181x), EC 1.3.1.9
   H+ + Nicotinamide adenine dinucleotide - reduced + Trans-3-cis-11-vacceoyl-[acyl-carrier protein] -> Nicotinamide adenine dinucleotide + Cis-octadec-11-enoyl-[acyl-carrier protein] (n-C18:1)  (cytosol)
   Genes: ACZ48L_RS05330 [WP_008824207_1]

43. Enoyl-[acyl-carrier-protein] reductase (NADPH) (n-C18:1) (EAR181y), EC 1.3.1.10
   H+ + Nicotinamide adenine dinucleotide phosphate - reduced + Trans-3-cis-11-vacceoyl-[acyl-carrier protein] -> Nicotinamide adenine dinucleotide phosphate + Cis-octadec-11-enoyl-[acyl-carrier protein] (n-C18:1)  (cytosol)
   Genes: ACZ48L_RS05330 [WP_008824207_1]

44. Acyl-[acyl-carrier-protein] synthetase  (n-C16:0) (AACPS3), EC 6.2.1.20
   Acyl carrier protein + ATP + Hexadecanoate (n-C16:0) -> AMP + Palmitoyl-ACP (n-C16:0ACP) + Diphosphate  (cytosol)
   Genes: ACZ48L_RS02100 [WP_025791217_1]

45. Acyl-[acyl-carrier-protein] synthetase  (n-C16:1) (AACPS4)
   Acyl carrier protein + ATP + Hexadecenoate (n-C16:1) -> AMP + Cis-hexadec-9-enoyl-[acyl-carrier protein] (n-C16:1) + Diphosphate  (cytosol)
   Genes: ACZ48L_RS02100 [WP_025791217_1]

46. Acyl-[acyl-carrier-protein] synthetase  (n-C18:1) (AACPS5)
   Acyl carrier protein + ATP + Octadecenoate (n-C18:1) -> AMP + Cis-octadec-11-enoyl-[acyl-carrier protein] (n-C18:1) + Diphosphate  (cytosol)
   Genes: ACZ48L_RS02100 [WP_025791217_1]

47. Acyl-[acyl-carrier-protein] synthetase  (n-C18:0) (AACPS6), EC 6.2.1.20
   Acyl carrier protein + ATP + Octadecanoate (n-C18:0) -> AMP + Octadecanoyl-ACP (n-C18:0ACP) + Diphosphate  (cytosol)
   Genes: ACZ48L_RS02100 [WP_025791217_1]

48. Acyl-[acyl-carrier-protein] synthetase  (n-C12:0) (AACPS7), EC 6.2.1.
   Acyl carrier protein + ATP + Dodecanoate (n-C12:0) -> AMP + Dodecanoyl-ACP (n-C12:0ACP) + Diphosphate  (cytosol)
   Genes: ACZ48L_RS02100 [WP_025791217_1]

49. Acyl-[acyl-carrier-protein] synthetase  (n-C10:0) (AACPS8), EC 6.2.1.20
   Acyl carrier protein + ATP + Decanoate (n-C10:0) -> AMP + Decanoyl-ACP (n-C10:0ACP) + Diphosphate  (cytosol)
   Genes: ACZ48L_RS02100 [WP_025791217_1]

50. Acyl-[acyl-carrier-protein] synthetase  (n-C8:0) (AACPS9), EC 6.2.1.
   Acyl carrier protein + ATP + Octanoate (n-C8:0) -> AMP + Octanoyl-ACP (n-C8:0ACP) + Diphosphate  (cytosol)
   Genes: ACZ48L_RS02100 [WP_025791217_1]

51. Enoyl-[acyl-carrier-protein] reductase (NADPH) (n-C16:1) (EAR161y), EC 1.3.1.10
   H+ + Nicotinamide adenine dinucleotide phosphate - reduced + Trans-3-cis-9-palmitoleoyl-[acyl-carrier protein] -> Cis-hexadec-9-enoyl-[acyl-carrier protein] (n-C16:1) + Nicotinamide adenine dinucleotide phosphate  (cytosol)
   Genes: ACZ48L_RS05330 [WP_008824207_1]

52. Enoyl-[acyl-carrier-protein] reductase (NADPH) (n-C16:0) (EAR160y), EC 1.3.1.10
   H+ + Nicotinamide adenine dinucleotide phosphate - reduced + Trans-Hexadec-2-enoyl-[acyl-carrier protein] -> Nicotinamide adenine dinucleotide phosphate + Palmitoyl-ACP (n-C16:0ACP)  (cytosol)
   Genes: ACZ48L_RS05330 [WP_008824207_1]

53. Enoyl-[acyl-carrier-protein] reductase (NADPH) (n-C14:0) (EAR140y), EC 2.3.1.86
   H+ + Nicotinamide adenine dinucleotide phosphate - reduced + Trans-Tetradec-2-enoyl-[acyl-carrier protein] -> Myristoyl-ACP (n-C14:0ACP) + Nicotinamide adenine dinucleotide phosphate  (cytosol)
   Genes: ACZ48L_RS05330 [WP_008824207_1]

54. Enoyl-[acyl-carrier-protein] reductase (NADPH) (n-C12:0) (EAR120y), EC 2.3.1.86
   H+ + Nicotinamide adenine dinucleotide phosphate - reduced + Trans-Dodec-2-enoyl-[acyl-carrier protein] -> Dodecanoyl-ACP (n-C12:0ACP) + Nicotinamide adenine dinucleotide phosphate  (cytosol)
   Genes: ACZ48L_RS05330 [WP_008824207_1]

55. Enoyl-[acyl-carrier-protein] reductase (NADPH) (n-C10:0) (EAR100y), EC 2.3.1.86
   H+ + Nicotinamide adenine dinucleotide phosphate - reduced + Trans-Dec-2-enoyl-[acyl-carrier protein] -> Decanoyl-ACP (n-C10:0ACP) + Nicotinamide adenine dinucleotide phosphate  (cytosol)
   Genes: ACZ48L_RS05330 [WP_008824207_1]

56. Trans-2-decenoyl-ACP isomerase (T2DECAI)
   Trans-Dec-2-enoyl-[acyl-carrier protein] <-> Cis-dec-3-enoyl-[acyl-carrier protein] (n-C10:1)  (cytosol)

57. 3-oxoacyl-[acyl-carrier-protein] synthase (n-C12:1) (3OAS121), EC 2.3.1.41
   Cis-dec-3-enoyl-[acyl-carrier protein] (n-C10:1) + H+ + Malonyl-[acyl-carrier protein] -> 3-oxo-cis-dodec-5-enoyl-[acyl-carrier protein] + Acyl carrier protein + CO2  (cytosol)
   Genes: fabF [WP_025791256_1] or ACZ48L_RS10495 [WP_025792144_1] or ACZ48L_RS04925 [WP_025792425_1]

58. 3-oxoacyl-[acyl-carrier-protein] reductase (n-C12:1) (3OAR121), EC 1.1.1.100
   3-oxo-cis-dodec-5-enoyl-[acyl-carrier protein] + H+ + Nicotinamide adenine dinucleotide phosphate - reduced -> (R)-3-hydroxy-cis-dodec-5-enoyl-[acyl-carrier protein] + Nicotinamide adenine dinucleotide phosphate  (cytosol)
   Genes: fabG [WP_025790891_1]

59. 3-hydroxyacyl-[acyl-carrier-protein] dehydratase (n-C12:1) (3HAD121), EC 4.2.1.61
   (R)-3-hydroxy-cis-dodec-5-enoyl-[acyl-carrier protein] -> H2O + Trans-3-cis-5-dodecenoyl-[acyl-carrier protein]  (cytosol)

60. Enoyl-[acyl-carrier-protein] reductase (NADH) (n-C12:1) (EAR121x), EC 1.3.1.9
   H+ + Nicotinamide adenine dinucleotide - reduced + Trans-3-cis-5-dodecenoyl-[acyl-carrier protein] -> Cis-dodec-5-enoyl-[acyl-carrier protein] (n-C12:1) + Nicotinamide adenine dinucleotide  (cytosol)
   Genes: ACZ48L_RS05330 [WP_008824207_1]

61. 3-oxoacyl-[acyl-carrier-protein] synthase (n-C14:1) (3OAS141), EC 2.3.1.41
   Cis-dodec-5-enoyl-[acyl-carrier protein] (n-C12:1) + H+ + Malonyl-[acyl-carrier protein] -> 3-oxo-cis-myristol-7-eoyl-[acyl-carrier protein] + Acyl carrier protein + CO2  (cytosol)
   Genes: fabF [WP_025791256_1] or ACZ48L_RS10495 [WP_025792144_1] or ACZ48L_RS04925 [WP_025792425_1]

62. 3-oxoacyl-[acyl-carrier-protein] reductase (n-C14:1) (3OAR141), EC 1.1.1.100
   3-oxo-cis-myristol-7-eoyl-[acyl-carrier protein] + H+ + Nicotinamide adenine dinucleotide phosphate - reduced -> (R)-3-hydroxy-cis-myristol-7-eoyl-[acyl-carrier protein] + Nicotinamide adenine dinucleotide phosphate  (cytosol)
   Genes: fabG [WP_025790891_1]

63. 3-hydroxyacyl-[acyl-carrier-protein] dehydratase (n-C14:1) (3HAD141), EC 4.2.1.61
   (R)-3-hydroxy-cis-myristol-7-eoyl-[acyl-carrier protein] -> H2O + Trans-3-cis-7-myristoleoyl-[acyl-carrier protein]  (cytosol)

64. Enoyl-[acyl-carrier-protein] reductase (NADH) (n-C14:1) (EAR141x), EC 1.3.1.9
   H+ + Nicotinamide adenine dinucleotide - reduced + Trans-3-cis-7-myristoleoyl-[acyl-carrier protein] -> Nicotinamide adenine dinucleotide + Cis-tetradec-7-enoyl-[acyl-carrier protein] (n-C14:1)  (cytosol)
   Genes: ACZ48L_RS05330 [WP_008824207_1]

65. Enoyl-[acyl-carrier-protein] reductase (NADPH) (n-C14:1) (EAR141y), EC 1.3.1.10
   H+ + Nicotinamide adenine dinucleotide phosphate - reduced + Trans-3-cis-7-myristoleoyl-[acyl-carrier protein] -> Nicotinamide adenine dinucleotide phosphate + Cis-tetradec-7-enoyl-[acyl-carrier protein] (n-C14:1)  (cytosol)
   Genes: ACZ48L_RS05330 [WP_008824207_1]

66. Enoyl-[acyl-carrier-protein] reductase (NADPH) (n-C12:1) (EAR121y), EC 1.3.1.10
   H+ + Nicotinamide adenine dinucleotide phosphate - reduced + Trans-3-cis-5-dodecenoyl-[acyl-carrier protein] -> Cis-dodec-5-enoyl-[acyl-carrier protein] (n-C12:1) + Nicotinamide adenine dinucleotide phosphate  (cytosol)
   Genes: ACZ48L_RS05330 [WP_008824207_1]

67. Enoyl-[acyl-carrier-protein] reductase (NADPH) (n-C8:0) (EAR80y), EC 2.3.1.86
   H+ + Nicotinamide adenine dinucleotide phosphate - reduced + Trans-Oct-2-enoyl-[acyl-carrier protein] -> Nicotinamide adenine dinucleotide phosphate + Octanoyl-ACP (n-C8:0ACP)  (cytosol)
   Genes: ACZ48L_RS05330 [WP_008824207_1]

68. Enoyl-[acyl-carrier-protein] reductase (NADPH) (n-C6:0) (EAR60y), EC 2.3.1.86
   H+ + Nicotinamide adenine dinucleotide phosphate - reduced + Trans-Hex-2-enoyl-[acyl-carrier protein] -> Hexanoyl-ACP (n-C6:0ACP) + Nicotinamide adenine dinucleotide phosphate  (cytosol)
   Genes: ACZ48L_RS05330 [WP_008824207_1]

69. Enoyl-[acyl-carrier-protein] reductase (NADPH) (n-C4:0) (EAR40y), EC 2.3.1.86
   But-2-enoyl-[acyl-carrier protein] + H+ + Nicotinamide adenine dinucleotide phosphate - reduced -> Butyryl-ACP (n-C4:0ACP) + Nicotinamide adenine dinucleotide phosphate  (cytosol)
   Genes: ACZ48L_RS05330 [WP_008824207_1]

70. D-alanine-D-alanine ligase (reversible) (ALAALAr), EC 6.3.2.4
   2 D-Alanine + ATP <-> ADP + D-Alanyl-D-alanine + H+ + Phosphate  (cytosol)
   Genes: ACZ48L_RS05105 [WP_008824250_1]

71. UDP-N-acetylmuramoyl-L-alanyl-D-glutamyl-meso-2,6-diaminopimeloyl-D-alanyl-D-alanine synthetase (UGMDDS), EC 6.3.2.10
   D-Alanyl-D-alanine + ATP + UDP-N-acetylmuramoyl-L-alanyl-D-gamma-glutamyl-meso-2,6-diaminopimelate -> ADP + H+ + Phosphate + UDP-N-acetylmuramoyl-L-alanyl-D-glutamyl-meso-2,6-diaminopimeloyl-D-alanyl-D-alanine  (cytosol)
   Genes: ACZ48L_RS05170 [WP_025791765_1]

72. Phospho-N-acetylmuramoyl-pentapeptide-transferase (meso-2,6-diaminopimelate) (PAPPT3), EC 2.7.8.13
   Undecaprenyl phosphate + UDP-N-acetylmuramoyl-L-alanyl-D-glutamyl-meso-2,6-diaminopimeloyl-D-alanyl-D-alanine -> Undecaprenyl-diphospho-N-acetylmuramoyl-L-alanyl-D-glutamyl-meso-2,6-diaminopimeloyl-D-alanyl-D-alanine + UMP  (cytosol)
   Genes: ACZ48L_RS07195 [WP_008823659_1]

73. UDP-N-acetylglucosamine-N-acetylmuramyl-(pentapeptide)pyrophosphoryl-undecaprenol N-acetylglucosamine transferase (UAGPT3), EC 2.4.1.227
   UDP-N-acetyl-D-glucosamine + Undecaprenyl-diphospho-N-acetylmuramoyl-L-alanyl-D-glutamyl-meso-2,6-diaminopimeloyl-D-alanyl-D-alanine -> H+ + Undecaprenyl-diphospho-N-acetylmuramoyl-(N-acetylglucosamine)-L-ala-D-glu-meso-2,6-diaminopimeloyl-D-ala-D-ala + UDP  (cytosol)

74. Fatty-acid-CoA thioesterase (tetradecanoate) (FACOAE140), EC 3.1.2.2
   H2O + Tetradecanoyl-CoA (n-C14:0CoA) -> Coenzyme A + H+ + Tetradecanoate (n-C14:0)  (cytosol)

75. Fatty-acid-CoA thioesterase (hexadecanoate) (FACOAE160), EC 3.1.2.22
   H2O + Palmitoyl-CoA (n-C16:0CoA) -> Coenzyme A + H+ + Hexadecanoate (n-C16:0)  (cytosol)

76. Fatty-acid-CoA thioesterase (octanoate) (FACOAE80)
   H2O + Octanoyl-CoA (n-C8:0CoA) -> Coenzyme A + H+ + Octanoate (n-C8:0)  (cytosol)

77. Fatty-acid-CoA ligase (tetradecenoate transport via vectoral Co-A coupling) (FACOAL141t2pp)
   ATP [cytosol] + Coenzyme A [cytosol] + H+ [periplasm] + Tetradecenoate (n-C14:1) [periplasm] -> AMP [cytosol] + H+ [cytosol] + Diphosphate [cytosol] + Tetradecenoyl-CoA (n-C14:1CoA) [cytosol]

78. Fatty-acid-CoA thioesterase (tetradecenoate) (FACOAE141)
   H2O + Tetradecenoyl-CoA (n-C14:1CoA) -> Coenzyme A + H+ + Tetradecenoate (n-C14:1)  (cytosol)

79. Fatty-acid-CoA ligase (hexadecenoate transport via vectoral Co-A coupling) (FACOAL161t2pp)
   ATP [cytosol] + Coenzyme A [cytosol] + H+ [periplasm] + Hexadecenoate (n-C16:1) [periplasm] -> AMP [cytosol] + H+ [cytosol] + Hexadecenoyl-CoA (n-C16:1CoA) [cytosol] + Diphosphate [cytosol]

80. Fatty-acid-CoA thioesterase (hexadecenoate) (FACOAE161)
   H2O + Hexadecenoyl-CoA (n-C16:1CoA) -> Coenzyme A + H+ + Hexadecenoate (n-C16:1)  (cytosol)

81. Fatty-acid-CoA ligase (octadecenoate transport via vectoral Co-A coupling) (FACOAL181t2pp)
   ATP [cytosol] + Coenzyme A [cytosol] + H+ [periplasm] + Octadecenoate (n-C18:1) [periplasm] -> AMP [cytosol] + H+ [cytosol] + Octadecenoyl-CoA (n-C18:1CoA) [cytosol] + Diphosphate [cytosol]

82. Alpha-D-glucose cytidylyltransferase (G1PCTYT), EC 2.7.7.33
   CTP + D-Glucose 1-phosphate + H+ <-> Diphosphate + CDP-glucose  (cytosol)

83. CDP glucose 4 6 dehydratase (CDPGLC46DH), EC 4.2.1.45
   CDP-glucose -> H2O + CDP-4-dehydro-6-deoxy-D-glucose  (cytosol)

84. CDP 4 dehydro 6 deoxyglucose reductase (CDP4D6DGLCRx)
   H+ + Nicotinamide adenine dinucleotide - reduced + CDP-4-dehydro-6-deoxy-D-glucose -> H2O + Nicotinamide adenine dinucleotide + CDP-4-dehydro-3-6-dideoxy-D-glucose  (cytosol)

85. CDP abequose synthase (CDPABEQS)
   H+ + Nicotinamide adenine dinucleotide - reduced + CDP-4-dehydro-3-6-dideoxy-D-glucose -> Nicotinamide adenine dinucleotide + CDP-abequose  (cytosol)

86. Abequosyl transferase (UDCPAT)
   CDP-abequose + Undecaprenyl diphosphate galactose-rhamnose-mannose -> CDP + H+ + Undecaprenyl diphosphate galactose-rhamnose-mannose-abequose  (cytosol)

87. O-antigen Acetyl-Transferase (OACT)
   Acetyl-CoA + Undecaprenyl diphosphate galactose-rhamnose-mannose-abequose -> Coenzyme A + Undecaprenyl diphosphate galactose-rhamnose-mannose-abequose-acetyl  (cytosol)

88. Glucose-1-phosphate thymidylyltransferase (G1PTT), EC 2.7.7.24
   DTTP + D-Glucose 1-phosphate + H+ -> DTDPglucose + Diphosphate  (cytosol)
   Genes: rfbA [WP_008822336_1]

89. DTDPglucose 4,6-dehydratase (TDPGDH), EC 4.2.1.46
   DTDPglucose -> DTDP-4-dehydro-6-deoxy-D-glucose + H2O  (cytosol)
   Genes: rfbB [WP_025790797_1]

90. DTDP-4-dehydrorhamnose 3,5-epimerase (TDPDRE), EC 5.1.3.13
   DTDP-4-dehydro-6-deoxy-D-glucose -> DTDP-4-dehydro-6-deoxy-L-mannose  (cytosol)
   Genes: rfbC [WP_008823254_1]

91. DTDP-4-dehydrorhamnose reductase (TDPDRR), EC 1.1.1.133
   DTDP-4-dehydro-6-deoxy-L-mannose + H+ + Nicotinamide adenine dinucleotide phosphate - reduced -> DTDP-L-rhamnose + Nicotinamide adenine dinucleotide phosphate  (cytosol)
   Genes: rfbD [WP_025791661_1]

92. Rhamnosyl transferase (UDCPRT)
   DTDP-L-rhamnose + Undecaprenyl diphosphate galactose -> DTDP + H+ + Undecaprenyl diphosphate galactose-rhamnose  (cytosol)

93. Mannosyl transferase (UDCPMT)
   GDP-D-mannose + Undecaprenyl diphosphate galactose-rhamnose -> GDP + H+ + Undecaprenyl diphosphate galactose-rhamnose-mannose  (cytosol)

94. Glutamine-fructose-6-phosphate transaminase (GF6PTA), EC 2.6.1.16
   D-Fructose 6-phosphate + L-Glutamine -> D-Glucosamine 6-phosphate + L-Glutamate  (cytosol)
   Genes: glmS [WP_025792524_1]

95. Glutamate racemase (GLUR), EC 5.1.1.3
   D-Glutamate <-> L-Glutamate  (cytosol)
   Genes: murI [WP_025792622_1]

96. Myo-inositol 1-phosphatase (MI1PP), EC 3.1.3.25
   H2O + 1D-myo-Inositol 1-phosphate -> Myo-Inositol + Phosphate  (cytosol)

97. UDP-N-acetylglucosamine diphosphorylase (UAGDP), EC 2.7.7.23
   N-Acetyl-D-glucosamine 1-phosphate + H+ + UTP -> Diphosphate + UDP-N-acetyl-D-glucosamine  (cytosol)

98. UDP-N-acetylglucosamine 1-carboxyvinyltransferase (UAGCVT), EC 2.5.1.7
   Phosphoenolpyruvate + UDP-N-acetyl-D-glucosamine -> Phosphate + UDP-N-acetyl-3-O-(1-carboxyvinyl)-D-glucosamine  (cytosol)
   Genes: murA [WP_025792982_1]

99. UDP-N-acetylenolpyruvoylglucosamine reductase (UAPGR), EC 1.3.1.98
   H+ + Nicotinamide adenine dinucleotide phosphate - reduced + UDP-N-acetyl-3-O-(1-carboxyvinyl)-D-glucosamine -> Nicotinamide adenine dinucleotide phosphate + UDP-N-acetylmuramate  (cytosol)
   Genes: murB [WP_025791614_1]

100. UDP-N-acetylmuramoyl-L-alanine synthetase (UAMAS), EC 6.3.2.8
   L-Alanine + ATP + UDP-N-acetylmuramate -> ADP + H+ + Phosphate + UDP-N-acetylmuramoyl-L-alanine  (cytosol)

101. UDP-N-acetylmuramoyl-L-alanyl-D-glutamate synthetase (UAMAGS), EC 6.3.2.9
   ATP + D-Glutamate + UDP-N-acetylmuramoyl-L-alanine -> ADP + H+ + Phosphate + UDP-N-acetylmuramoyl-L-alanyl-D-glutamate  (cytosol)
   Genes: murD [WP_025791378_1]

102. UDP-N-acetylmuramoyl-L-alanyl-D-glutamyl-meso-2,6-diaminopimelate synthetase (UAAGDS), EC 6.3.2.13
   Meso-2,6-Diaminoheptanedioate + ATP + UDP-N-acetylmuramoyl-L-alanyl-D-glutamate -> ADP + H+ + Phosphate + UDP-N-acetylmuramoyl-L-alanyl-D-gamma-glutamyl-meso-2,6-diaminopimelate  (cytosol)

103. Undecaprenyl-diphosphatase (UDCPDP)
   H2O + Undecaprenyl diphosphate -> H+ + Phosphate + Undecaprenyl phosphate  (cytosol)
   Genes: ACZ48L_RS08565 [WP_008822111_1]

104. Undecaprenol-phosphate galactosephosphotransferase (UDCPGT)
   2 H+ + Undecaprenyl phosphate + UDPgalactose -> UMP + Undecaprenyl diphosphate galactose  (cytosol)

105. Undecaprenyl-diphosphatase (periplasm) (UDCPDPex)
   H2O + Undecaprenyl diphosphate -> H+ + Phosphate + Undecaprenyl phosphate  (extracellular space)
   Genes: ACZ48L_RS08565 [WP_008822111_1]

106. GDP-mannose phyrophosphatase (GDPMNP), EC 3.6.1.21
   GDP-D-mannose + H2O -> GMP + 2 H+ + D-Mannose 1-phosphate  (cytosol)

107. Mannose-1-phosphate guanylyltransferase (GDP) (MAN1PT2), EC 2.7.7.22
   GDP + H+ + D-Mannose 1-phosphate -> GDP-D-mannose + Phosphate  (cytosol)
   Genes: ACZ48L_RS01490 [WP_025790458_1] or ACZ48L_RS05275 [WP_025791751_1]